Valine, leucine and isoleucine degradation in Actinobacillus pleuropneumoniae serotype 3 (strain JL03)
Subsystem of Path2Models BMID000000141985, a genome-scale metabolic model of Actinobacillus pleuropneumoniae serotype 3 (strain JL03). It holds 17 reactions and 13 genes.
The model assigns no subsystems; reactions are grouped by the KEGG pathway of their KEGG reaction, so a group may be only a fragment of its pathway. Arrows are two-way because the pipeline did not curate directions.

1. 3-Hydroxyisopentyl-CoA hydro-lyase, EC 4.2.1.17
   H2O + 3-methylbut-2-enoyl-CoA ⇌ 3-hydroxyisovaleryl-CoA  (intracellular)
   Genes: APJL_0900
   KEGG R04137

2. acetyl-CoA:propanoyl-CoA 2-C-acetyltransferase, EC 2.3.1.16, 2.3.1.9
   CoA + 2-methylacetoacetyl-CoA(4-) ⇌ acetyl-CoA(4-) + propionyl-CoA(4-)  (intracellular)
   Genes: APJL_0899
   KEGG R00927

3. (2S,3S)-3-Hydroxy-2-methylbutanoyl-CoA hydro-liase, EC 4.2.1.17
   H2O + 2-methylbut-2-enoyl-CoA ⇌ (2S,3S)-3-hydroxy-2-methylbutanoyl-CoA(4-)  (intracellular)
   Genes: APJL_0900
   KEGG R04204

4. (2S,3S)-3-hydroxy-2-methylbutanoyl-CoA:NAD+ oxidoreductase, EC 1.1.1.178, 1.1.1.35
   H(+) + NADH(2-) + 2-methylacetoacetyl-CoA(4-) ⇌ (2S,3S)-3-hydroxy-2-methylbutanoyl-CoA(4-) + NAD(+)  (intracellular)
   Genes: APJL_0900
   KEGG R04203

5. enzyme N6-(dihydrolipoyl)lysine:NAD+ oxidoreductase, EC 1.8.1.4
   H(+) + NADH(2-) + Enzyme N6-(lipoyl)lysine ⇌ dihydrolipoylprotein + NAD(+)  (intracellular)
   Genes: APJL_0774 or APJL_0481 or APJL_0482 or APJL_0775 or APJL_0776
   KEGG R07618

6. (S)-2-methylbutanoyl-CoA:enzyme N6-(dihydrolipoyl)lysine S-(2-methylbutanoyl)transferase, EC 2.3.1.168
   dihydrolipoylprotein + 2-methylbutanoyl-CoA ⇌ CoA + [Dihydrolipoyllysine-residue (2-methylpropanoyl)transferase] S-(2-methylbutanoyl)dihydrolipoyllysine  (intracellular)
   Genes: APJL_0774
   KEGG R03174

7. R07604, EC 1.2.4.4
   H(+) + [Dihydrolipoyllysine-residue (2-methylpropanoyl)transferase] S-(2-methylbutanoyl)dihydrolipoyllysine + Thiamine diphosphate ⇌ 2-Methyl-1-hydroxybutyl-TPP + Enzyme N6-(lipoyl)lysine  (intracellular)
   Genes: APJL_0774
   KEGG R07604

8. R07603, EC 1.2.4.4
   2 H(+) + (S)-3-methyl-2-oxovalerate + Thiamine diphosphate ⇌ CO(2) + 2-Methyl-1-hydroxybutyl-TPP  (intracellular)
   Genes: APJL_0774
   KEGG R07603

9. 3-Hydroxy-2-methylpropanoate:NAD+ oxidoreductase, EC 1.1.1.31, 1.1.1.35
   3-hydroxy-2-isobutyrate + NAD(+) ⇌ H(+) + NADH(2-) + (S)-methylmalonate semialdehyde  (intracellular)
   Genes: APJL_0900 or APJL_1213 or MetaCyc_GIX7_1213_MONOMER
   KEGG R05066

10. L-3-amino-isobutanoate:2-oxoglutarate aminotransferase, EC 2.6.1.22
   2-oxoglutarate + (S)-3-aminoisobutyric acid zwitterion ⇌ L-glutamate + (S)-methylmalonate semialdehyde  (intracellular)
   Genes: MetaCyc_GIX7_2071_MONOMER
   KEGG R04188

11. L-Valine:2-oxoglutarate aminotransferase, EC 2.6.1.42, 2.6.1.6
   3-methyl-2-oxobutanoate + L-glutamate ⇌ L-valine zwitterion + 2-oxoglutarate  (intracellular)
   Genes: APJL_0072 or APJL_1061 or MetaCyc_GIX7_77_MONOMER
   KEGG R01214

12. L-Isoleucine:2-oxoglutarate aminotransferase, EC 2.6.1.42, 2.6.1.67
   2-oxoglutarate + L-isoleucine zwitterion ⇌ (S)-3-methyl-2-oxovalerate + L-glutamate  (intracellular)
   Genes: APJL_0072 or MetaCyc_GIX7_77_MONOMER
   KEGG R02199

13. L-Isoleucine:oxygen oxidoreductase (deaminating), EC 1.4.3.2
   H2O + L-isoleucine zwitterion + dioxygen ⇌ NH4(+) + hydrogen peroxide + (S)-3-methyl-2-oxovalerate  (intracellular)
   Genes: APJL_0072
   KEGG R02197

14. L-leucine:NAD+ oxidoreductase (deaminating), EC 1.4.1.9
   H(+) + NADH(2-) + NH4(+) + 4-methyl-2-oxopentanoate ⇌ L-leucine zwitterion + H2O + NAD(+)  (intracellular)
   Genes: APJL_0072
   KEGG R01088

15. L-Leucine:2-oxoglutarate aminotransferase, EC 2.6.1.42, 2.6.1.6, 2.6.1.67
   4-methyl-2-oxopentanoate + L-glutamate ⇌ L-leucine zwitterion + 2-oxoglutarate  (intracellular)
   Genes: APJL_0072 or MetaCyc_GIX7_77_MONOMER
   KEGG R01090

16. L-Valine:NAD+ oxidoreductase(deaminating), EC 1.4.1.23, 1.4.1.9
   H(+) + NADH(2-) + NH4(+) + 3-methyl-2-oxobutanoate ⇌ L-valine zwitterion + H2O + NAD(+)  (intracellular)
   Genes: APJL_0072 or APJL_1061
   KEGG R01434

17. (S)-3-Hydroxyisobutyryl-CoA hydro-lyase, EC 4.2.1.17
   H2O + methacrylyl-CoA ⇌ (S)-3-hydroxyisobutyryl-CoA  (intracellular)
   Genes: APJL_0900
   KEGG R04224